# Glyoxylate and dicarboxylate metabolism - Sulfitobacter sp. DSM 110093
KEGG pathway sulm00630
Organism: Sulfitobacter sp. DSM 110093 (Prokaryotes > Bacteria > Alphaproteobacteria > Rhodobacterales)
Derived from the reference map by orthology, which does not show that the pathway is active here.
Only part of this genome's gene assignments is listed here.
Class: Metabolism > Carbohydrate metabolism

Propanoyl-CoA metabolism, propanoyl-CoA => succinyl-CoA (module M00741, partly present)
Step 1: Propanoyl-CoA => (S)-Methylmalonyl-CoA. ATP + Propanoyl-CoA + HCO3- <=> ADP + Orthophosphate + (S)-Methylmalonyl-CoA (R01859, EC 6.4.1.3). Catalysed by propionyl-CoA carboxylase alpha subunit: accA1_1 (DSM110093_00977); propionyl-CoA carboxylase beta subunit: pccB (DSM110093_00971).
Step 2: (S)-Methylmalonyl-CoA => (R)-Methylmalonyl-CoA. Reaction R02765.
Step 3: (R)-Methylmalonyl-CoA <=> Succinyl-CoA (R00833, EC 5.4.99.2). Catalysed by methylmalonyl-CoA mutase: scpA_1 (DSM110093_00979).

Further reactions
* 2-Methylfumaryl-CoA => L-erythro-3-Methylmalyl-CoA. L-erythro-3-Methylmalyl-CoA <=> 2-Methylfumaryl-CoA + H2O (R05076, EC 4.2.1.148). Catalysed by 2-methylfumaryl-CoA hydratase: mch_1 (DSM110093_02422).
* L-erythro-3-Methylmalyl-CoA => Propanoyl-CoA + Glyoxylate. Propanoyl-CoA + Glyoxylate <=> L-erythro-3-Methylmalyl-CoA (R00934, EC 4.1.3.24). Catalysed by malyl-CoA/(S)-citramalyl-CoA lyase: mcl1 (DSM110093_03205).
* Glyoxylate <=> L-Malyl-CoA. L-Malyl-CoA <=> Acetyl-CoA + Glyoxylate (R00473, EC 4.1.3.24). Catalysed by malyl-CoA/(S)-citramalyl-CoA lyase: mcl1.
* Formate <=> CO2. Formate + NAD+ <=> H+ + CO2 + NADH (R00519, EC 1.17.1.9). Catalysed by formate dehydrogenase beta subunit: nqo1_1 (DSM110093_01098).
* Glycolaldehyde <=> Glycolate. Glycolaldehyde + NAD+ + H2O <=> Glycolate + NADH + H+ (R01333, EC 1.2.1.21). Catalysed by lactaldehyde dehydrogenase / glycolaldehyde dehydrogenase: aldA_2 (DSM110093_02659).
* Acetate => Acetyl-CoA. ATP + Acetate + CoA <=> AMP + Diphosphate + Acetyl-CoA (R00235, EC 6.2.1.1). Catalysed by acetyl-CoA synthetase: acsA_2 (DSM110093_01210), acsA_3 (DSM110093_02074).
* 4-Hydroxy-2-oxoglutarate <=> Pyruvate + Glyoxylate (R00470, EC 4.1.3.42). Catalysed by 2-dehydro-3-deoxyphosphogluconate aldolase / (4S)-4-hydroxy-2-oxoglutarate aldolase: eda (DSM110093_02872).
* N-Formylderivatives => Formate. 10-Formyltetrahydrofolate + H2O <=> Formate + Tetrahydrofolate (R00944, EC 3.5.1.10). Catalysed by formyltetrahydrofolate deformylase: purU_1 (DSM110093_00291), purU_2 (DSM110093_01928).
